Tyrosine metabolism in Helicobacter pylori Hp H 34
Subsystem of AGORA2 Helicobacter pylori Hp H 34, a genome-scale metabolic model of Helicobacter pylori Hp H 34, version 2.01. It holds 6 reactions and 7 genes.
Reactions are grouped by the subsystem they have in other AGORA2 strains.

1. 3, 4-Dihydroxyphenylethyleneglycol:NAD+ Oxidoreductase (34DHOXPEGOX), EC 1.1.1.1
   3,4-Dihydroxymandelaldehyde + H+ + NADH <-> 3,4-Dihydroxyphenylethyleneglycol + NAD+  (cytoplasm)
   Genes: AYS24_RS04005 or AYS24_RS00980
   Rhea 31150; KEGG R04880; MetaNetX MNXR94833

2. Arogenate dehydrogenase (NAD+) (L_AROND), EC 1.3.1.43
   L-Arogenate + NAD+ <-> CO2 + NADH + L-tyrosine  (cytoplasm)
   Genes: 992069.3.1644_24.peg
   MetaNetX MNXR7251

3. Tyrosine Transaminase (TYRTA), EC 2.6.1.1, 2.6.1.5, 2.6.1.57, 2.6.1.9
   2-Oxoglutarate + L-tyrosine <-> 3-(4-hydroxyphenyl)pyruvate + L-glutamate  (cytoplasm)
   Genes: 992069.3.1094_21.peg
   KEGG R00734; MetaNetX MNXR105000

4. prephenate dehydrogenase (PPND), EC 1.3.1.12
   NAD+ + Prephenate -> 3-(4-hydroxyphenyl)pyruvate + CO2 + NADH  (cytoplasm)
   Genes: 992069.3.1644_24.peg
   MetaNetX MNXR4402

5. PrephenateNADP+ oxidoreductase(decarboxylating) (PPND2), EC 1.3.1.13
   NADP+ + Prephenate -> 3-(4-hydroxyphenyl)pyruvate + CO2 + NADPH  (cytoplasm)
   Genes: AYS24_RS07840 or WP_000643455.1
   MetaNetX MNXR4403

6. ATP:[protein]-L-tyrosine O-phosphotransferase (receptor-type) (PTPT)
   ATP + H+ + Protein tyrosine <-> Protein Tyrosine Phosphate + ADP  (cytoplasm)
   Genes: WP_001168587.1

Genes: AYS24_RS04005, AYS24_RS00980, 992069.3.1644_24.peg, AYS24_RS07840, WP_000643455.1, WP_001168587.1, 992069.3.1094_21.peg